A KEGG organism pathway
Organism: Lacticaseibacillus paracasei N1115 (Prokaryotes > Bacteria > Bacilli > Lacticaseibacillus)
Genes are placed on KEGG's reference pathway by orthology. The organism may not use every step.

Reaction sequence 1:
(1) Pyruvate + Thiamin diphosphate => 2-(alpha-Hydroxyethyl)thiamine diphosphate. Pyruvate + Thiamin diphosphate <=> 2-(alpha-Hydroxyethyl)thiamine diphosphate + CO2 (R00014, EC 1.2.4.1). Catalysed by pyruvate dehydrogenase E1 component subunit alpha: AF91_07335; pyruvate dehydrogenase E1 component subunit beta: AF91_07330.
(2) 2-(alpha-Hydroxyethyl)thiamine diphosphate + Enzyme N6-(lipoyl)lysine <=> [Dihydrolipoyllysine-residue acetyltransferase] S-acetyldihydrolipoyllysine + Thiamin diphosphate (R03270, EC 1.2.4.1). Catalysed by pyruvate dehydrogenase E1 component subunit alpha: AF91_07335; pyruvate dehydrogenase E1 component subunit beta: AF91_07330.
(3) [Dihydrolipoyllysine-residue acetyltransferase] S-acetyldihydrolipoyllysine <=> Acetyl-CoA + Enzyme N6-(dihydrolipoyl)lysine. Acetyl-CoA + Enzyme N6-(dihydrolipoyl)lysine <=> CoA + [Dihydrolipoyllysine-residue acetyltransferase] S-acetyldihydrolipoyllysine (R02569, EC 2.3.1.12). Catalysed by pyruvate dehydrogenase E2 component (dihydrolipoyllysine-residue acetyltransferase): AF91_07325.
- Alternative to steps 1-3: Pyruvate => Acetyl-CoA. Pyruvate + CoA + NAD+ <=> Acetyl-CoA + CO2 + NADH + H+ (R00209, EC 1.2.1.104). Catalysed by pyruvate dehydrogenase E1 component subunit alpha: AF91_07335; pyruvate dehydrogenase E1 component subunit beta: AF91_07330; dihydrolipoyl dehydrogenase: AF91_07320, AF91_06655; pyruvate dehydrogenase E2 component (dihydrolipoyllysine-residue acetyltransferase): AF91_07325.
(4) Enzyme N6-(dihydrolipoyl)lysine <=> Enzyme N6-(lipoyl)lysine. Enzyme N6-(dihydrolipoyl)lysine + NAD+ <=> Enzyme N6-(lipoyl)lysine + NADH + H+ (R07618, EC 1.8.1.4). Catalysed by dihydrolipoyl dehydrogenase: AF91_07320, AF91_06655.

Reaction sequence 2:
(1) Acetyl-CoA <=> Acetyl phosphate. Acetyl-CoA + Orthophosphate <=> CoA + Acetyl phosphate (R00230, EC 2.3.1.8). Catalysed by phosphate acetyltransferase: eutD (AF91_08930).
(2) Acetyl phosphate <=> Acetate. ATP + Acetate <=> ADP + Acetyl phosphate (R00315, EC 2.7.2.1). Catalysed by acetate kinase: AF91_00070, AF91_02895.

Further reactions:
- Pyruvate <=> Phosphoenolpyruvate. ATP + Pyruvate + Orthophosphate <=> AMP + Phosphoenolpyruvate + Diphosphate (R00206, EC 2.7.9.1). Catalysed by pyruvate, orthophosphate dikinase: AF91_11605.
- Phosphoenolpyruvate => Pyruvate. ATP + Pyruvate <=> ADP + Phosphoenolpyruvate (R00200, EC 2.7.1.40). Catalysed by pyruvate kinase: AF91_07060.
- Pyruvate => Acetyl phosphate. Pyruvate + Orthophosphate + Oxygen <=> Acetyl phosphate + Hydrogen peroxide + CO2 (R00207, EC 1.2.3.3). Catalysed by pyruvate oxidase: AF91_01430, AF91_03050, AF91_04960.
- Acetyl phosphate => Acetate. Acetyl phosphate + H2O <=> Acetate + Orthophosphate (R00317, EC 3.6.1.7). Catalysed by acylphosphatase: AF91_05505.
- Acetyl-CoA + Formate <=> Pyruvate. Acetyl-CoA + Formate <=> CoA + Pyruvate (R00212, EC 2.3.1.54). Catalysed by formate C-acetyltransferase: AF91_06830.
- Acetyl-CoA => Acetoacetyl-CoA. 2 Acetyl-CoA <=> CoA + Acetoacetyl-CoA (R00238, EC 2.3.1.9). Catalysed by acetyl-CoA C-acetyltransferase: AF91_04945.
- (S)-Malate <=> Pyruvate. (S)-Malate + NAD+ <=> Pyruvate + CO2 + NADH + H+ (R00214, EC 1.1.1.38). Catalysed by malate dehydrogenase (oxaloacetate-decarboxylating): AF91_14020.
- Pyruvate => Oxaloacetate. ATP + Pyruvate + HCO3- <=> ADP + Orthophosphate + Oxaloacetate (R00344, EC 6.4.1.1). Catalysed by pyruvate carboxylase: AF91_07285.
- Acetyl-CoA => Malonyl-CoA. ATP + Acetyl-CoA + HCO3- <=> ADP + Orthophosphate + Malonyl-CoA (R00742, EC 6.4.1.2). Catalysed by acetyl-CoA carboxylase, biotin carboxylase subunit: AF91_03205; acetyl-CoA carboxylase carboxyl transferase subunit alpha: AF91_03215; acetyl-CoA carboxylase carboxyl transferase subunit beta: AF91_03210; acetyl-CoA carboxylase biotin carboxyl carrier protein: AF91_03195.
- (R)-Lactate <=> Pyruvate. (R)-Lactate + NAD+ <=> Pyruvate + NADH + H+ (R00704, EC 1.1.1.28). Catalysed by D-lactate dehydrogenase: AF91_14980, AF91_02980.
- Oxaloacetate <=> Phosphoenolpyruvate. ATP + Oxaloacetate <=> ADP + Phosphoenolpyruvate + CO2 (R00341, EC 4.1.1.49). Catalysed by phosphoenolpyruvate carboxykinase (ATP): AF91_04780.
- Phosphoenolpyruvate => Pyruvate. Nucleoside triphosphate + Pyruvate <=> NDP + Phosphoenolpyruvate (R02320, EC 2.7.1.40). Catalysed by pyruvate kinase: AF91_07060.
- Oxaloacetate => Pyruvate. Oxaloacetate + 2 Sodium cation <=> Pyruvate + CO2 + 2 Sodium cation (R12212, EC 7.2.4.2). Catalysed by oxaloacetate decarboxylase (Na+ extruding) subunit alpha: AF91_04615; carboxybiotin decarboxylase: AF91_04580.
- (S)-Malate <=> Fumarate. (S)-Malate <=> Fumarate + H2O (R01082, EC 4.2.1.2). Catalysed by fumarate hydratase, class II: AF91_11945.
- (S)-Malate => (S)-Lactate. (S)-Malate <=> (S)-Lactate + CO2 (R11074, EC 4.1.1.101). Catalysed by malolactic enzyme: AF91_02850.
- (S)-Lactate <=> Pyruvate. (S)-Lactate + NAD+ <=> Pyruvate + NADH + H+ (R00703, EC 1.1.1.27). Catalysed by L-lactate dehydrogenase: AF91_02180, AF91_12935, ldh (AF91_12650).
- Acetaldehyde <=> Acetyl-CoA. Acetaldehyde + CoA + NAD+ <=> Acetyl-CoA + NADH + H+ (R00228, EC 1.2.1.10). Catalysed by acetaldehyde dehydrogenase / alcohol dehydrogenase: AF91_10330.
- Ethanol <=> Acetaldehyde. Ethanol + NAD+ <=> Acetaldehyde + NADH + H+ (R00754, EC 1.1.1.1). Catalysed by acetaldehyde dehydrogenase / alcohol dehydrogenase: AF91_10330.
- Methylglyoxal => Pyruvate. Methylglyoxal + NAD+ + H2O <=> Pyruvate + NADH + H+ (R00203, EC 1.2.1.22). Catalysed by lactaldehyde dehydrogenase / glycolaldehyde dehydrogenase: AF91_12015.
- (S)-Lactaldehyde => (S)-Lactate. (S)-Lactaldehyde + NAD+ + H2O <=> (S)-Lactate + NADH + H+ (R01446, EC 1.2.1.22). Catalysed by lactaldehyde dehydrogenase / glycolaldehyde dehydrogenase: AF91_12015.

The pathway described above: Pyruvate metabolism - Lacticaseibacillus paracasei N1115
KEGG pathway lpq00620
Class: Metabolism > Carbohydrate metabolism

Modules complete in this genome:
- Phosphate acetyltransferase-acetate kinase pathway, acetyl-CoA => acetate (M00579)
- Pyruvate oxidation, pyruvate => acetyl-CoA (M00307)
